2-Oxocarboxylic acid metabolism - Hydrogenophilus thermoluteolus
KEGG pathway htl01210
Organism: Hydrogenophilus thermoluteolus (Prokaryotes > Bacteria > other Pseudomonadota > Hydrogenophilus)
The steps and any description are KEGG's general ones. This genome's genes are matched to them by orthology.
Class: Pathway map

2-Oxocarboxylic acids, also called 2-oxo acids and alpha-keto acids, are the most elementary set of metabolites that includes pyruvate (2-oxopropanoate), 2-oxobutanoate, oxaloacetate (2-oxosuccinate) and 2-oxoglutarate. This diagram illustrates the architecture of chain extension and modification reaction modules for 2-oxocarboxylic acids. The chain extension module RM001 is a tricarboxylic pathway where acetyl-CoA derived carbon is used to extend the chain length by one. The chain modification modules RM002 (including RM032) and RM033, together with a reductive amination step (RC00006 or RC00036), generate basic and branched-chain amino acids, respectively. The modification module RM030 is used in the biosynthesis of glucosinolates, a class of plant secondary metabolites, for conversion to oxime followed by addition of thio-glucose moiety. Furthermore, the chain extension from 2-oxoadipate to 2-oxosuberate is followed by coenzyme B biosynthesis in methonogenic archaea.

[Valine/isoleucine biosynthesis, pyruvate => valine / 2-oxobutanoate => isoleucine (module M00019, complete in this genome)]
Step 1: Pyruvate => (S)-2-Acetolactate. (S)-2-Acetolactate + CO2 <=> 2 Pyruvate (R00226, EC 2.2.1.6). Catalysed by acetolactate synthase I/II/III large subunit: ilvI (HPTL_0571), ilvB (HPTL_1228); acetolactate synthase I/III small subunit: ilvH (HPTL_0570), ilvN (HPTL_1227).
Step 2: (S)-2-Acetolactate <=> 3-Hydroxy-3-methyl-2-oxobutanoic acid (R05071, EC 1.1.1.86). Catalysed by ketol-acid reductoisomerase: HPTL_0569.
Step 3: 3-Hydroxy-3-methyl-2-oxobutanoic acid => (R)-2,3-Dihydroxy-3-methylbutanoate. (R)-2,3-Dihydroxy-3-methylbutanoate + NADP+ <=> 3-Hydroxy-3-methyl-2-oxobutanoic acid + NADPH + H+ (R04440, EC 1.1.1.86). Catalysed by ketol-acid reductoisomerase: HPTL_0569.
- Alternative to steps 2-3: (S)-2-Acetolactate => (R)-2,3-Dihydroxy-3-methylbutanoate. (R)-2,3-Dihydroxy-3-methylbutanoate + NADP+ <=> (S)-2-Acetolactate + NADPH + H+ (R04439, EC 1.1.1.86). Catalysed by ketol-acid reductoisomerase: HPTL_0569.
Step 4: (R)-2,3-Dihydroxy-3-methylbutanoate => 3-Methyl-2-oxobutanoic acid. (R)-2,3-Dihydroxy-3-methylbutanoate <=> 3-Methyl-2-oxobutanoic acid + H2O (R04441, EC 4.2.1.9). Catalysed by dihydroxy-acid dehydratase: HPTL_1745.
Step 5: 3-Methyl-2-oxobutanoic acid <=> L-Valine. L-Valine + 2-Oxoglutarate <=> 3-Methyl-2-oxobutanoic acid + L-Glutamate (R01214, EC 2.6.1.42). Catalysed by branched-chain amino acid aminotransferase: HPTL_1453.
Step 6: New starting compound: 2-Oxobutanoate => (S)-2-Aceto-2-hydroxybutanoate. Pyruvate + 2-Oxobutanoate <=> (S)-2-Aceto-2-hydroxybutanoate + CO2 (R08648, EC 2.2.1.6). Catalysed by acetolactate synthase I/II/III large subunit: ilvI, ilvB; acetolactate synthase I/III small subunit: ilvH, ilvN.
Step 7: (S)-2-Aceto-2-hydroxybutanoate <=> (R)-3-Hydroxy-3-methyl-2-oxopentanoate (R05069, EC 1.1.1.86). Catalysed by ketol-acid reductoisomerase: HPTL_0569.
Step 8: (R)-3-Hydroxy-3-methyl-2-oxopentanoate => (R)-2,3-Dihydroxy-3-methylpentanoate. (R)-2,3-Dihydroxy-3-methylpentanoate + NADP+ <=> (R)-3-Hydroxy-3-methyl-2-oxopentanoate + NADPH + H+ (R05068, EC 1.1.1.86). Catalysed by ketol-acid reductoisomerase: HPTL_0569.
Step 9: (R)-2,3-Dihydroxy-3-methylpentanoate => (S)-3-Methyl-2-oxopentanoic acid. (R)-2,3-Dihydroxy-3-methylpentanoate <=> (S)-3-Methyl-2-oxopentanoic acid + H2O (R05070, EC 4.2.1.9). Catalysed by dihydroxy-acid dehydratase: HPTL_1745.
Step 10: (S)-3-Methyl-2-oxopentanoic acid <=> L-Isoleucine. L-Isoleucine + 2-Oxoglutarate <=> (S)-3-Methyl-2-oxopentanoic acid + L-Glutamate (R02199, EC 2.6.1.42). Catalysed by branched-chain amino acid aminotransferase: HPTL_1453.

[Citrate cycle, first carbon oxidation, oxaloacetate => 2-oxoglutarate (module M00010, complete in this genome)]
Step 1: Oxaloacetate + Acetyl-CoA => Citrate. Citrate + CoA <=> Acetyl-CoA + H2O + Oxaloacetate (R00351, EC 2.3.3.1). Catalysed by citrate synthase: HPTL_0583.
Step 2: Citrate => Isocitrate. Citrate <=> cis-Aconitate + H2O (R01325, EC 4.2.1.3). Catalysed by aconitate hydratase 2 / 2-methylisocitrate dehydratase: HPTL_1714; aconitate hydratase A / 2-methylisocitrate dehydratase: acnA (HPTL_0495). Then: Isocitrate <=> cis-Aconitate + H2O (R01900, EC 4.2.1.3). Catalysed by aconitate hydratase 2 / 2-methylisocitrate dehydratase: HPTL_1714; aconitate hydratase A / 2-methylisocitrate dehydratase: acnA. Alternatively: Citrate <=> Isocitrate (R01324, EC 4.2.1.3). Catalysed by aconitate hydratase 2 / 2-methylisocitrate dehydratase: HPTL_1714; aconitate hydratase A / 2-methylisocitrate dehydratase: acnA.
Step 3: Isocitrate => 2-Oxoglutarate. Isocitrate + NADP+ <=> Oxalosuccinate + NADPH + H+ (R01899, EC 1.1.1.42). Catalysed by isocitrate dehydrogenase: HPTL_1710. Then: Oxalosuccinate <=> 2-Oxoglutarate + CO2 (R00268, EC 1.1.1.42). Catalysed by isocitrate dehydrogenase: HPTL_1710. Alternatively: Isocitrate + NADP+ <=> 2-Oxoglutarate + CO2 + NADPH + H+ (R00267, EC 1.1.1.42). Catalysed by isocitrate dehydrogenase: HPTL_1710.

[Ornithine biosynthesis, glutamate => ornithine (module M00028, complete in this genome)]
Step 1: L-Glutamate => N-Acetyl-L-glutamate. Acetyl-CoA + L-Glutamate <=> CoA + N-Acetyl-L-glutamate (R00259, EC 2.3.1.1). Catalysed by glutamate N-acetyltransferase / amino-acid N-acetyltransferase: argJ (HPTL_0781); amino-acid N-acetyltransferase: HPTL_1680.
Step 2: N-Acetyl-L-glutamate => N-Acetyl-L-glutamate 5-phosphate. ATP + N-Acetyl-L-glutamate <=> ADP + N-Acetyl-L-glutamate 5-phosphate (R02649, EC 2.7.2.8). Catalysed by acetylglutamate kinase: HPTL_1277.
Step 3: N-Acetyl-L-glutamate 5-phosphate => N-Acetyl-L-glutamate 5-semialdehyde. N-Acetyl-L-glutamate 5-semialdehyde + Orthophosphate + NADP+ <=> N-Acetyl-L-glutamate 5-phosphate + NADPH + H+ (R03443, EC 1.2.1.38). Catalysed by N-acetyl-gamma-glutamyl-phosphate reductase: argC (HPTL_0622).
Step 4: N-Acetyl-L-glutamate 5-semialdehyde => N-Acetylornithine. N-Acetylornithine + 2-Oxoglutarate <=> N-Acetyl-L-glutamate 5-semialdehyde + L-Glutamate (R02283, EC 2.6.1.11). Catalysed by acetylornithine/N-succinyldiaminopimelate aminotransferase: HPTL_0447.
Step 5: N-Acetylornithine => L-Ornithine. N-Acetylornithine + L-Glutamate <=> L-Ornithine + N-Acetyl-L-glutamate (R02282, EC 2.3.1.35). Catalysed by glutamate N-acetyltransferase / amino-acid N-acetyltransferase: argJ.

[Leucine biosynthesis, 2-oxoisovalerate => 2-oxoisocaproate (module M00432, complete in this genome)]
Step 1: 3-Methyl-2-oxobutanoic acid + Acetyl-CoA => alpha-Isopropylmalate. alpha-Isopropylmalate + CoA <=> Acetyl-CoA + 3-Methyl-2-oxobutanoic acid + H2O (R01213, EC 2.3.3.13). Catalysed by 2-isopropylmalate synthase: HPTL_1588.
Step 2: alpha-Isopropylmalate => (2R,3S)-3-Isopropylmalate. alpha-Isopropylmalate <=> 2-Isopropylmaleate + H2O (R03968, EC 4.2.1.33). Catalysed by 3-isopropylmalate/(R)-2-methylmalate dehydratase large subunit: HPTL_1224; 3-isopropylmalate/(R)-2-methylmalate dehydratase small subunit: HPTL_1222. Then: (2R,3S)-3-Isopropylmalate <=> 2-Isopropylmaleate + H2O (R04001, EC 4.2.1.33). Catalysed by 3-isopropylmalate/(R)-2-methylmalate dehydratase large subunit: HPTL_1224; 3-isopropylmalate/(R)-2-methylmalate dehydratase small subunit: HPTL_1222.
Step 3: (2R,3S)-3-Isopropylmalate => 4-Methyl-2-oxopentanoate. (2R,3S)-3-Isopropylmalate + NAD+ <=> (2S)-2-Isopropyl-3-oxosuccinate + NADH + H+ (R04426, EC 1.1.1.85). Catalysed by 3-isopropylmalate dehydrogenase: HPTL_1221. Then: 4-Methyl-2-oxopentanoate + CO2 <=> (2S)-2-Isopropyl-3-oxosuccinate (R01652). Non-enzymatic.

[Isoleucine biosynthesis, pyruvate => 2-oxobutanoate (module M00535, partly present)]
Step 1: Pyruvate => (R)-2-Methylmalate. Reaction R07399. No gene is listed for this step.
Step 2: (R)-2-Methylmalate => 2-Methylmaleate. (R)-2-Methylmalate <=> 2-Methylmaleate + H2O (R03896, EC 4.2.1.35). Catalysed by 3-isopropylmalate/(R)-2-methylmalate dehydratase large subunit: HPTL_1224; 3-isopropylmalate/(R)-2-methylmalate dehydratase small subunit: HPTL_1222.
Step 3: 2-Methylmaleate => D-erythro-3-Methylmalate. 2-Methylmaleate + H2O <=> D-erythro-3-Methylmalate (R03898, EC 4.2.1.35). Catalysed by 3-isopropylmalate/(R)-2-methylmalate dehydratase large subunit: HPTL_1224; 3-isopropylmalate/(R)-2-methylmalate dehydratase small subunit: HPTL_1222.
Step 4: D-erythro-3-Methylmalate => 2-Oxobutanoate. 2-Oxobutanoate + CO2 + NADH + H+ <=> D-erythro-3-Methylmalate + NAD+ (R00994, EC 1.1.1.85). Catalysed by 3-isopropylmalate dehydrogenase: HPTL_1221.

[Further reactions]
- L-Aspartate => 4-Phospho-L-aspartate. ATP + L-Aspartate <=> ADP + 4-Phospho-L-aspartate (R00480, EC 2.7.2.4). Catalysed by aspartate kinase: HPTL_0856.
- 4-Phospho-L-aspartate => L-Aspartate 4-semialdehyde. L-Aspartate 4-semialdehyde + Orthophosphate + NADP+ <=> 4-Phospho-L-aspartate + NADPH + H+ (R02291, EC 1.2.1.11). Catalysed by aspartate-semialdehyde dehydrogenase: asd (HPTL_1220).
- 2-Oxoglutarate <=> L-Glutamate. L-Alanine + 2-Oxoglutarate <=> Pyruvate + L-Glutamate (R00258, EC 2.6.1.2). Catalysed by alanine-synthesizing transaminase: HPTL_1235.
- 2-Oxoglutarate => Succinyl-CoA. 2-Oxoglutarate + CoA + NAD+ <=> Succinyl-CoA + CO2 + NADH + H+ (R08549, EC 1.2.1.105). Catalysed by 2-oxoglutarate dehydrogenase E1 component: sucA (HPTL_0584); dihydrolipoyl dehydrogenase: HPTL_0586, HPTL_1129, HPTL_1370; 2-oxoglutarate dehydrogenase E2 component (dihydrolipoamide succinyltransferase): sucB (HPTL_0585).
- 2-Oxoadipate => Glutaryl-CoA. 2-Oxoadipate + CoA + NAD+ <=> Glutaryl-CoA + CO2 + NADH + H+ (R01933, EC 1.2.1.-). Catalysed by dihydrolipoyl dehydrogenase: HPTL_0586, HPTL_1129, HPTL_1370; 2-oxoglutarate dehydrogenase E2 component (dihydrolipoamide succinyltransferase): sucB.
- Pyruvate => Acetyl-CoA. Pyruvate + CoA + NAD+ <=> Acetyl-CoA + CO2 + NADH + H+ (R00209, EC 1.2.1.104). Catalysed by pyruvate dehydrogenase E1 component: pdhA (HPTL_1127); dihydrolipoyl dehydrogenase: HPTL_0586, HPTL_1129, HPTL_1370; pyruvate dehydrogenase E2 component (dihydrolipoyllysine-residue acetyltransferase): pdhB (HPTL_1128).
- 3-Methyl-2-oxobutanoic acid => 2-Methylpropanoyl-CoA. 3-Methyl-2-oxobutanoic acid + CoA + NAD+ <=> 2-Methylpropanoyl-CoA + CO2 + NADH + H+ (R01210, EC 1.2.1.25). Catalysed by dihydrolipoyl dehydrogenase: HPTL_0586, HPTL_1129, HPTL_1370.
- 2-Oxobutanoate <=> (S)-2-Aminobutanoate. (S)-2-Aminobutanoate + 2-Oxoglutarate <=> 2-Oxobutanoate + L-Glutamate (R10991, EC 2.6.1.42). Catalysed by branched-chain amino acid aminotransferase: HPTL_1453.
- (S)-3-Methyl-2-oxopentanoic acid => (S)-2-Methylbutanoyl-CoA. (S)-3-Methyl-2-oxopentanoic acid + CoA + NAD+ <=> (S)-2-Methylbutanoyl-CoA + CO2 + NADH + H+ (R03171, EC 1.2.1.25). Catalysed by dihydrolipoyl dehydrogenase: HPTL_0586, HPTL_1129, HPTL_1370.
- alpha-Isopropylmalate => (2R,3S)-3-Isopropylmalate. (2R,3S)-3-Isopropylmalate <=> alpha-Isopropylmalate (R10170, EC 4.2.1.33). Catalysed by 3-isopropylmalate/(R)-2-methylmalate dehydratase large subunit: HPTL_1224; 3-isopropylmalate/(R)-2-methylmalate dehydratase small subunit: HPTL_1222.
- (2R,3S)-3-Isopropylmalate => 4-Methyl-2-oxopentanoate. (2R,3S)-3-Isopropylmalate + NAD+ <=> 4-Methyl-2-oxopentanoate + CO2 + NADH + H+ (R10052, EC 1.1.1.85). Catalysed by 3-isopropylmalate dehydrogenase: HPTL_1221.
- 4-Methyl-2-oxopentanoate <=> L-Leucine. L-Leucine + 2-Oxoglutarate <=> 4-Methyl-2-oxopentanoate + L-Glutamate (R01090, EC 2.6.1.42). Catalysed by branched-chain amino acid aminotransferase: HPTL_1453.
- 4-Methyl-2-oxopentanoate => 3-Methylbutanoyl-CoA. 4-Methyl-2-oxopentanoate + CoA + NAD+ <=> 3-Methylbutanoyl-CoA + CO2 + NADH + H+ (R01651, EC 1.2.1.25). Catalysed by dihydrolipoyl dehydrogenase: HPTL_0586, HPTL_1129, HPTL_1370.
- 2-(2'-Methylthio)ethylmalic acid <=> 3-(2'-Methylthio)ethylmalic acid (R08620, EC 4.2.1.170). Catalysed by 3-isopropylmalate/(R)-2-methylmalate dehydratase large subunit: HPTL_1224.
- Links 2-Oxo-5-methylthiopentanoic acid and Homomethionine. 2-Oxo-5-methylthiopentanoic acid + L-Amino acid <=> Homomethionine + 2-Oxo acid (R08622, EC 2.6.1.-). Catalysed by branched-chain amino acid aminotransferase: HPTL_1453.
- 2-(3'-Methylthio)propylmalic acid <=> 3-(3'-Methylthio)propylmalic acid (R08624, EC 4.2.1.170). Catalysed by 3-isopropylmalate/(R)-2-methylmalate dehydratase large subunit: HPTL_1224.
- Links 2-Oxo-6-methylthiohexanoic acid and Dihomomethionine. 2-Oxo-6-methylthiohexanoic acid + L-Amino acid <=> Dihomomethionine + 2-Oxo acid (R08626, EC 2.6.1.-). Catalysed by branched-chain amino acid aminotransferase: HPTL_1453.
- 2-(4'-Methylthio)butylmalic acid <=> 3-(4'-Methylthio)butylmalic acid (R08628, EC 4.2.1.170). Catalysed by 3-isopropylmalate/(R)-2-methylmalate dehydratase large subunit: HPTL_1224.
- 2-(5'-Methylthio)pentylmalic acid <=> 3-(5'-Methylthio)pentylmalic acid (R08634, EC 4.2.1.170). Catalysed by 3-isopropylmalate/(R)-2-methylmalate dehydratase large subunit: HPTL_1224.
- 2-(6'-Methylthio)hexylmalic acid <=> 3-(6'-Methylthio)hexylmalic acid (R08641, EC 4.2.1.170). Catalysed by 3-isopropylmalate/(R)-2-methylmalate dehydratase large subunit: HPTL_1224.
- 2-(7'-Methylthio)heptylmalic acid <=> 3-(7'-Methylthio)heptylmalic acid (R08645, EC 4.2.1.170). Catalysed by 3-isopropylmalate/(R)-2-methylmalate dehydratase large subunit: HPTL_1224.

[Modules complete in this genome]
- Valine/isoleucine biosynthesis, pyruvate => valine / 2-oxobutanoate => isoleucine (M00019)
- Ornithine biosynthesis, glutamate => ornithine (M00028)
- Citrate cycle, first carbon oxidation, oxaloacetate => 2-oxoglutarate (M00010)
- Citrate cycle, second carbon oxidation, 2-oxoglutarate => oxaloacetate (M00011)
- Leucine biosynthesis, 2-oxoisovalerate => 2-oxoisocaproate (M00432)
- Pyruvate oxidation, pyruvate => acetyl-CoA (M00307)

[Related pathways]
- Citrate cycle (TCA cycle); Arginine biosynthesis; Alanine, aspartate and glutamate metabolism; Glycine, serine and threonine metabolism; Cysteine and methionine metabolism; Valine, leucine and isoleucine biosynthesis; Lysine biosynthesis; Lysine degradation; Pyruvate metabolism; Propanoate metabolism; Methane metabolism
